Propanoate metabolism in Lactobacillus acetotolerans
Subsystem of Lactobacillus acetotolerans strain UBA4840 (Tjmoutinho/Lactobacillus), a genome-scale metabolic model of Lactobacillus acetotolerans. It holds 5 reactions and 5 genes.
The model file names no subsystems; reactions are grouped by the subsystem or pathway that their identifiers have in BiGG, VMH, KEGG or MetaCyc, so a group may be only a fragment of its pathway.

1. Malonyl-CoA:pyruvate carboxytransferase (rxn00258_c), EC 2.1.3.1
   Pyruvate + Malonyl-CoA <-> Acetyl-CoA + Oxaloacetate  (cytosol)
   Genes: 1600_._18_._peg_._1165

2. (S)-2-Methyl-3-oxopropanoyl-CoA:pyruvate carboxyltransferase (rxn00678_c), EC 2.1.3.1
   Pyruvate + D-methylmalonyl-CoA <-> Oxaloacetate + Propionyl-CoA  (cytosol)
   Genes: 1600_._18_._peg_._1165

3. propanoyl-CoA:phosphate propanoyltransferase (rxn00670_c), EC 2.3.1.-, 2.3.1.222, 2.3.1.8
   Phosphate + Propionyl-CoA <-> CoA + Propionyl phosphate  (cytosol)
   Genes: 1600_._18_._peg_._883

4. ATP:propanoate phosphotransferase (rxn00985_c), EC 2.7.2.1, 2.7.2.15
   ATP + Propionate <-> ADP + Propionyl phosphate  (cytosol)
   Genes: 1600_._18_._peg_._952

5. 2-Hydroxybutyrate:NAD+ oxidoreductase (rxn00741_c), EC 1.1.1.27
   NAD + 2-Hydroxybutyrate <-> NADH + H+ + 2-Oxobutyrate  (cytosol)
   Genes: 1600_._18_._peg_._441 or 1600_._18_._peg_._935

Genes: 1600_._18_._peg_._1165, 1600_._18_._peg_._883, 1600_._18_._peg_._952, 1600_._18_._peg_._441, 1600_._18_._peg_._935